BiGG (Jingyi-Cai/OptME), a genome-scale metabolic model of an organism or community that the file does not name: subsystems with one or two reactions
The model file names no subsystems; reactions are grouped by the subsystem or pathway that their identifiers have in BiGG, VMH, KEGG or MetaCyc, so a group may be only a fragment of its pathway.

IMP Biosynthesis
1. Phosphoribosylaminoimidazole carboxylase (AIRCr), EC 4.1.1.21
   5-amino-1-(5-phospho-D-ribosyl)imidazole-4-carboxylate + H+ -> 5-amino-1-(5-phospho-D-ribosyl)imidazole + CO2  (cytosol)

Proline Metabolism
1. L glutamate 5 semialdehyde dehydratase  reversible  mitochondrial (G5SADrm)
   L-Glutamate 5-semialdehyde -> 1-Pyrroline-5-carboxylate + H2O + H+  (mitochondrion)
2. D1 pyrroline 5 carboxylate dehydrogenase  mitochondrial (PYR5CDm), EC 1.5.1.12
   L-Glutamate 5-semialdehyde + H2O + NADP+ -> L-Glutamate + 2 H+ + NADPH  (mitochondrion)

GlycolysisGluconeogenesis
1. Glucokinase (GLUK), EC 2.7.1.2
   ATP + D-Glucose -> ADP + Beta D glucose 6 phosphate + H+  (cytosol)

--
1. HCO3 equilibrium reaction  nuclear (HCO3En), EC 4.2.1.1
   CO2 + H2O <-> H+ + Bicarbonate  (nucleus)

Pyridoxine Metabolism
1. Pyridoxal oxidase (PYDXO), EC 1.4.3.5
   2 Hydrogen peroxide + Pyridoxamine -> 2 H2O + Ammonium + 0.5 O2 + Pyridoxal  (cytosol)

Pyruvate Met
1. Acylphosphatase (2) (ACYP_2), EC 3.6.1.7
   Acetyl phosphate + H2O -> Acetate + H+ + Phosphate  (cytosol)

Raffinose Metabolism
1. Raffinose hydrolyzing enzyme (RAFH), EC 3.2.1.26
   H2O + Raffinose -> D-Fructose + Melibiose  (cytosol)

Cell wall biosynthesis
1. Tag O reaction for initiation of teichoic acid (TAGO)
   2 H2O + UDP-N-acetyl-D-glucosamine -> N-Acetyl-D-glucosamine + 2 H+ + Phosphate + UMP  (cytosol)
2. Minor teichoic acid synthesis (n=30) (TECA4S)
   30 H2O + 30 UDP-N-acetyl-D-galactosamine + 30 UDPglucose -> 60 H+ + Minor teichoic acid (acetylgalactosamine glucose phosphate, n=30) + 30 UDP + 30 UMP  (cytosol)

iron metabolism
1. Iron transporter (FEex)
   Iron [extracellular space] <-> Iron [compartment p]
2. Iron transporter (FEpp)
   Iron [compartment p] <-> Iron [cytosol]

Methionine Salvage
1. Enolase-phosphatase E1 (ENOPH), EC 3.1.3.77
   2,3-diketo-5-methylthio-1-phosphopentane + H2O -> 1,2-Dihydroxy-5-(methylthio)pent-1-en-3-one + Phosphate  (cytosol)
2. 1;2-dihydroxy-3-keto-5-methylthiopentene dioxygenase (ARD), EC 1.13.11.54
   1,2-Dihydroxy-5-(methylthio)pent-1-en-3-one + O2 -> 2-keto-4-methylthiobutyrate + Formate + 2 H+  (cytosol)

Nucleotide sugars metabolism
1. CDP-4-keto-6-deoxy-D-glucose-3-dehydrase (CDPGD)
   CDP-4-keto-6-deoxy-D-glucose + H+ + NADPH -> CDP-4-keto-3;6-dideoxy-D-glucose + H2O + NADP+  (cytosol)
2. UDPglucose 4-epimerase (UDG4EP)
   DTDPglucose <-> Dtdp-galactose  (cytosol)

Phenylacetyl-CoA pathway
1. 1,2-Dihydroxy-1,2-dihydrophenylacetyl-CoA Hydratase/Isomerase/Ketothiolase complex (DHPACCOAHIT)
   1,2-Dihydroxy-1,2-dihydrophenylacetyl-CoA + CoA + 2 H2O -> (3S)-3-Hydroxyadipyl-CoA + Acetyl-CoA + Hydrogen + H+  (cytosol)
2. 3-hydroxyadipyl-CoA dehydrogenase (HADPCOADH)
   Hydrogen + 3-Oxoadipyl-CoA -> (3S)-3-Hydroxyadipyl-CoA  (cytosol)

Nicotinic acid pathway
1. MALMDA, EC 3.5.1.107
   H2O + Maleamate -> H+ + Maleate + Ammonia  (cytosol)

Gluconeogenesis
1. Pyruvate dehydrogenase (lipoamide) (PDHa), EC 1.2.4.1
   H+ + Lipoamide + Pyruvate -> S-Acetyldihydrolipoamide + CO2  (cytosol)
2. Pyruvate dehydrogenase (dihydrolipoamide) reversible (PDHbr), EC 2.3.1.12, 2.3.1.168
   S-Acetyldihydrolipoamide + CoA <-> Acetyl-CoA + Dihydrolipoamide  (cytosol)

UTP/CTP de novo Synthesis
1. DHORD3, EC 1.3.3.1
   (S)-Dihydroorotate + Menaquinone 6 -> Menaquinol 6 + Orotate  (cytosol)

Glyoxylate Biosynthesis
1. PHCHGS
   L 1 Pyrroline 3 hydroxy 5 carboxylate + H2O + H+ <-> L 4 Hydroxyglutamate semialdehyde  (cytosol)

Porphyrin Metabolism
1. SHCHF3
   Iron(II) mycobactin T + Sirohydrochlorin -> 3 H+ + Mycobactin T + Siroheme  (cytosol)

Cofactor Metabolism
1. SHCHF2
   Fe2+ + Sirohydrochlorin 2 -> 2 H+ + Siroheme  (cytosol)
2. SHCHCS
   Isochorismate + Succinic semialdehyde -> 2-Succinyl-6-hydroxy-2,4-cyclohexadiene-1-carboxylate + Pyruvate  (cytosol)

Sugar Metabolism
1. MOTS
   Maltoheptaose -> Maltooligosyltrehalose  (cytosol)
2. MOTH
   H2O + Maltooligosyltrehalose -> Maltopentaose + Trehalose  (cytosol)

Urea cycle and metabolism of amino groups
1. 4-Aminobutyraldehyde:NAD+ oxidoreductase (4ABUTD), EC 1.2.1, 1.2.1.3
   4-Aminobutanal + H2O + NADP+ -> 4-Aminobutanoate + 2 H+ + NADPH  (cytosol)
2. Alpha-Aminobutyryl histidine hydrolase (AABHH), EC 3.4.13.18, 3.4.13.20, 3.4.13.3
   4-Aminobutanoate + L-Histidine <-> H2O + Homocarnosine  (cytosol)

aminophosphonate metabolism
1. 2 aminoethylphosphonate pyruvate transaminase (AEPPYRTA), EC 2.6.1.37
   2-Aminoethylphosphonate + Pyruvate -> Phosphonoacetaldehyde + L-Alanine  (cytosol)
2. Phosphonoacetaldehyde hydrolase (PALDH), EC 3.11.1.1
   Phosphonoacetaldehyde + H2O -> Acetaldehyde + Phosphate  (cytosol)

Sulfur Cysteine and methionine metabolism
1. Ferredoxin-sulfite reductase (SULR_syn), EC 1.8.7.1
   6 Reduced ferredoxin + 8 H+ + Sulfite -> 6 Oxidized ferredoxin + 3 H2O + Hydrogen sulfide  (cytosol)

Pyrimidine Biosynthesis
1. Dihydoorotic acid dehydrogenase (quinone10) (DHORD9)
   (S)-Dihydroorotate [cytosol] + Ubiquinone-10 [mitochondrion] -> Orotate [cytosol] + Ubiquinol-10 [mitochondrion]
2. Dihydoorotic acid dehydrogenase (DHORD_NAD), EC 1.3.1.14
   (S)-Dihydroorotate + NAD+ <-> NADH + Orotate  (cytosol)

Tyr, Phe, Trp Biosynthesis
1. L-Phenylalanine,tetrahydrobiopterin:oxygen oxidoreductase (4-hydroxylating) (PHETHPTOX2)
   O2 + L-Phenylalanine + Tetrahydrobiopterin -> Tetrahydrobiopterin-4a-carbinolamine + L-Tyrosine  (cytosol)

Mannitol Metabolism
1. Mannitol dehydrogenase (fructose) (MNLDH2), EC 1.1.1.11, 1.1.1.67
   D-Mannitol + NAD+ -> D-Fructose + H+ + NADH  (cytosol)
2. Mannitol dehydrogenase (MNLDHr), EC 1.1.1.255
   D-Mannitol + NAD+ <-> H+ + D-Mannose + NADH  (cytosol)

Glycolipid Synthesis
1. Thermotoga maritima glycolipid 1 formation (TM_GL1)
   Decanoyl-ACP (n-C10:0ACP) + Glycerol + 2 Palmitoyl-ACP (n-C16:0ACP) + 2 UDPglucose -> 3 Acyl carrier protein + Thermotoga maritima glycolipid 1 + 2 H+ + 2 UDP  (cytosol)
2. Thermotoga maritima glycolipid 2 formation (TM_GL2)
   Glycerol + 2 Palmitoyl-ACP (n-C16:0ACP) + 2 UDPglucose -> 2 Acyl carrier protein + Thermotoga maritima glycolipid 2 + 2 H+ + 2 UDP  (cytosol)

Nitrate Reduction Pathway
1. Nitrate reductase (ferredoxin) (NTRARf)
   Ferredoxin (reduced form 4:2) + 2 H+ + Nitrate -> Ferredoxin (oxidized form 4:2) + H2O + Nitrite  (cytosol)
2. Nitrite Reductase (hydroxylamine forming) (NTRIR5)
   2 Ferredoxin (reduced form 4:2) + 5 H+ + Nitrite -> 2 Ferredoxin (oxidized form 4:2) + H2O + Hydroxylamine  (cytosol)

NO3 transport
1. Nitrate transport, extracellular (NO3t)
   Nitrate [extracellular space] <-> Nitrate [cytosol]

Alanine and aspartate metabolism;Glycine, serine and threonine metabolism
1. Aspartate aminotransferase, chloroplast (ASPATh), EC 2.6.1.1
   2-Oxoglutarate + L-Aspartate <-> L-Glutamate + Oxaloacetate  (chloroplast)

Cysteine metabolism;Sulfur metabolism
1. Serine O-acetyltransferase (SAT), EC 2.3.1.30
   Acetyl-CoA + L-Serine <-> O-Acetyl-L-serine + CoA  (chloroplast)
2. Serine O-acetyltransferase, mitochondria (SATm), EC 2.3.1.30
   Acetyl-CoA + L-Serine <-> O-Acetyl-L-serine + CoA  (mitochondrion)

Glutamate metabolism;Glutathione metabolism
1. Glutamate---cysteine ligase (GCL), EC 6.3.2.2
   ATP + L-Cysteine + L-Glutamate -> ADP + Gamma-L-Glutamyl-L-cysteine + H+ + Phosphate  (chloroplast)
2. Glutathione synthase (GTHS_1), EC 6.3.2.3
   ATP + Gamma-L-Glutamyl-L-cysteine + Glycine -> ADP + Reduced glutathione + 2 H+ + Phosphate  (chloroplast)

Glutamate metabolism;Nitrogen metabolism;Arginine and proline metabolism
1. Glutamate dehydrogenase (GDH), EC 1.4.1.2, 1.4.1.3, 1.4.1.4
   L-Glutamate + H2O + NAD+ <-> 2-Oxoglutarate + H+ + NADH + Ammonium  (chloroplast)
2. Glutamate dehydrogenase [NAD(P)+] (GDH_nadp), EC 1.4.1.13, 1.4.1.3, 1.4.1.4
   L-Glutamate + H2O + NADP+ <-> 2-Oxoglutarate + H+ + NADPH + Ammonium  (chloroplast)

Glycolysis / Gluconeogenesis;Alanine and aspartate metabolism;Glycine, serine and threonine metabolism
1. Dihydrolipoamide dehydrogenase (E3), chloroplast (PDHe3hr), EC 1.8.1, 1.8.1.4
   Dihydrolipoamide + NAD+ <-> H+ + Lipoamide + NADH  (chloroplast)

Glycolysis / Gluconeogenesis;Pyruvate metabolism
1. Pyruvate decarboxylase, chloroplast (PDCh), EC 4.1.1.1
   2-(alpha-Hydroxyethyl)thiamine diphosphate -> Acetaldehyde + Thiamine diphosphate  (chloroplast)
2. Pyruvate decarboxylase (PDCm), EC 4.1.1.1
   2-(alpha-Hydroxyethyl)thiamine diphosphate <-> Acetaldehyde + Thiamine diphosphate  (mitochondrion)

High-mannose type N-glycan biosynthesis
1. Mannosyl-oligosaccharide 1,2-alpha-mannosidase (asnglcnacglcnacman(man(manman)man)manmanman) (MM3)
   Asn(-b1)GlcNAc(4-b1)GlcNAc(4-b1)Man[(6-a1)Man[(6-a1)Man(2-a1)Man](3-a1)Man(2-a1)Man](3-a1)Man(2-a1)Man(2-a1)Man + H2O -> Asn(-b1)GlcNAc(4-b1)GlcNAc(4-b1)Man[(6-a1)Man[(6-a1)Man(2-a1)Man](3-a1)Man](3-a1)Man(2-a1)Man(2-a1)Man + D-Mannose  (cytosol)
2. GDP-mannose:glycolipid 1,6-alpha-D-mannosyltransferase (asnglcnacglcnacman(man(manman)man)man(man)manman) (GDPMT)
   Asn(-b1)GlcNAc(4-b1)GlcNAc(4-b1)Man[(6-a1)Man[(6-a1)Man(2-a1)Man](3-a1)Man](3-a1)Man(2-a1)Man(2-a1)Man + GDP-D-mannose -> Asn(-b1)GlcNAc(4-b1)GlcNAc(4-b1)Man[(6-a1)Man[(6-a1)Man(2-a1)Man](3-a1)Man](3-a1)Man[(6-a1)Man](2-a1)Man(2-a1)Man + GDP + H+  (cytosol)

Methionine metabolism;Urea cycle and metabolism of amino groups
1. S-adenosylmethioninamine:putrescine 3-aminopropyltransferase, mitochondria (APAPTm), EC 2.5.1.16
   S-Adenosylmethioninamine + Putrescine -> 5-Methylthioadenosine + H+ + Spermidine  (mitochondrion)

TCA cycle;Carbon fixation;CO2 fixation
1. Malate dehydrogenase, flagellar (MDHf), EC 1.1.1.299, 1.1.1.37
   H+ + NADH + Oxaloacetate <-> L-Malate + NAD+  (flagellum)
2. Malate dehydrogenase, chloroplast (MDHh), EC 1.1.1.299, 1.1.1.37
   H+ + NADH + Oxaloacetate <-> L-Malate + NAD+  (chloroplast)

TCA cycle;Pyruvate metabolism;Carbon fixation
1. Phosphoenolpyruvate carboxykinase, mitochondria (PPCKm), EC 4.1.1.49
   ATP + Oxaloacetate -> ADP + CO2 + Phosphoenolpyruvate  (mitochondrion)

Urea degradation
1. Allophanate hydrolase, mitochondria (ALPHm), EC 3.5.1.54
   Allophanate + H2O + 3 H+ -> 2 CO2 + 2 Ammonium  (mitochondrion)
2. Urea carboxylase (URCB), EC 6.3.4.6
   ATP + Bicarbonate + Urea -> ADP + Allophanate + 2 H+ + Phosphate  (cytosol)

2PG transport
1. D Glycerate 2 phosphate transport inout via proton symport (2PGt6)
   D-Glycerate 2-phosphate [extracellular space] + H+ [extracellular space] <-> D-Glycerate 2-phosphate [cytosol] + H+ [cytosol]

DGLU transport
1. D glutamate transport in via proton symport (GLU_Dt2)
   D-Glutamate [extracellular space] + H+ [extracellular space] -> D-Glutamate [cytosol] + H+ [cytosol]

ICIT transport
1. Isocitrate transport inout via proton symport (ICITt2)
   H+ [extracellular space] + Isocitrate [extracellular space] <-> H+ [cytosol] + Isocitrate [cytosol]

'
1. Demand NADH (DM_nadh), EC 1.8.1.15
   NADH -> H+ + NAD+  (cytosol)

Diacylglycerol Synthesis
1. Phosphatidic acid phosphatase (C18:2, C18:1) (PPAP_18_2_18_1)
   H2O + Phosphatidic acid (homo sapiens, C18:2, C18:1) -> Diacylglycerol (homo sapiens, C18:2, C18:1) + Phosphate  (cytosol)
2. Phosphatidic acid phosphatase (C18:2, C16:0) (PPAP_18_2_16_0)
   H2O + Phosphatidic acid (homo sapiens, C18:2, C16:0) -> Diacylglycerol (homo sapiens, C18:2, C16:0) + Phosphate  (cytosol)

Cplx Carb
1. UDP N acetylmuramoyl L alanyl D glutamate lysine synthetase alpha glutamate (UAAGLS1_1)
   ATP + L-Lysine + UDP-N-acetylmuramoyl-L-alanyl-D-glutamate -> ADP + 2 H+ + Phosphate + UDP-N-acetylmuramoyl-L-alanyl-D-glutamyl-L-lysine  (cytosol)

Cofactor biosynthesis: Vitamin B6
1. Pyridoxine 5'-phosphate synthase (PDX5PS2)
   3-Amino-2-oxopropyl phosphate + 1-deoxy-D-xylulose 5-phosphate <-> 2 H2O + H+ + Pyridoxine 5'-phosphate + Phosphate  (cytosol)

Metabolism of other amino acids: Glutathione metabolism
1. Glutathione-specific gamma-glutamylcyclotransferase (GGCLUT2)
   Reduced glutathione -> 5-Oxoproline + Cys Gly  (cytosol)
2. Glutathione synthase (GTHS_h), EC 6.3.2.3
   ATP + Gamma-L-Glutamyl-L-cysteine + Glycine -> ADP + Reduced glutathione + H+ + Phosphate  (chloroplast)

Cofactor biosynthesis: Pantothenate and CoA biosynthesis
1. 4'-Phosphopantothenate:L-cysteine ligase (CTP) (PPNCL_m), EC 6.3.2.5
   D-4'-Phosphopantothenate + CTP + L-Cysteine -> N-((R)-4-Phosphopantothenoyl)-L-cysteine + CMP + H+ + Diphosphate  (mitochondrion)
2. D-pantoate:beta-alanine ligase (AMP-forming) (PANTS_m), EC 6.3.2.1
   Beta-Alanine + ATP + (R)-Pantoate -> AMP + H+ + (R)-Pantothenate + Diphosphate  (mitochondrion)

Amino acid metabolism: Phenylalanine metabolism
1. 4a-hydroxytetrahydrobiopterin dehydratase (HTHBDH_m)
   4a-Hydroxytetrahydrobiopterin -> 6,7-Dihydrobiopterin + H2O  (mitochondrion)

Amino acid metabolism: Asparagine metabolism
1. Asparagine-oxo-acid transaminase (AOATA_m)
   L-Asparagine + Pyruvate <-> 2-Oxosuccinamate + L-Alanine  (mitochondrion)
2. Asparagine-oxo-acid transaminase (AOATA_h)
   L-Asparagine + Pyruvate <-> 2-Oxosuccinamate + L-Alanine  (chloroplast)

Amino acid metabolism: Homocysteine biosynthesis
1. Cystathionine gamma-synthase (CGS_m)
   O Acetyl L homoserine + L-Cysteine -> Acetate + L-Cystathionine + H+  (mitochondrion)

Cytochrome metabolism
1. Fatty Acid Omega-Hydroxylase (FAH3_1)
   Hexadecanoate (n-C16:0) + NADPH + O2 -> H2O + NADP+ + Omega hydroxy hexadecanoate (n-C16:0)  (cytosol)

Squalene and cholesterol synthesis
1. Desmosterol Reductase (DSREDUCr)
   Desmosterol; 3beta-cholesta-5,24-dien-3-ol + H+ + NADPH -> Chsterol c + NADP+  (endoplasmic reticulum)

Carbon metabolism
1. MNXR26399 (COCO2)
   Carbon monoxide + 2 Oxidized ferredoxin + H2O -> CO2 + 2 Reduced ferredoxin + 2 H+  (cytosol)

Cofactor
1. Heme Degredation MhuD (MHUD1)
   H2O + O2 + Protoheme -> Fe2+ + Mycobilin  (cytosol)

Degradation/Utilization/Assimilation
1. Epoxide hydrolysis (EPH)
   An epoxide + H2O <-> Dihydroxyoctadecadienoate  (cytosol)

Cyanoamino acid metabolism
1. GGGTPP1
   N-Carbamoyl-beta-alanine + L-Glutamate + H+ -> Gamma-Glutamyl-beta-cyanoalanine  (cytosol)
2. GGGTPP2
   3-Aminopropiononitrile + L-Glutamate + H+ -> Gamma-Glutamyl-beta-aminopropiononitrile  (cytosol)

Fatty acid biosynthesis     (pentadecanoic acid; c15:0)
1. PENACP
   6 Malonyl-[acyl-carrier protein] + 12 NADPH + Propanoyl-ACP -> 6 Acyl carrier protein + 6 CO2 + 12 NADP+ + Pentadecanoyl-ACP  (cytosol)

Fatty acid biosynthesis     (pentadecenoic acid; c15:1)
1. PENEACP
   6 Malonyl-[acyl-carrier protein] + 11 NADPH + Propanoyl-ACP -> 6 Acyl carrier protein + 6 CO2 + 11 NADP+ + Pentadecenoyl-ACP  (cytosol)

Fatty acid biosynthesis      (hexadecenoic acid; c16:1)
1. HEXEACP
   Acetyl-ACP + 7 Malonyl-[acyl-carrier protein] + 13 NADPH -> 7 Acyl carrier protein + 7 CO2 + Hexadecenoyl-ACP + 13 NADP+  (cytosol)

Fatty acid biosynthesis      (octadecanoic acid; c18:0)
1. OCTACP
   Acetyl-ACP + 8 Malonyl-[acyl-carrier protein] + 16 NADPH -> 8 Acyl carrier protein + 8 CO2 + 16 NADP+ + Octanoyl acyl carrier protein  (cytosol)

Fatty acid biosynthesis      (octadecenoic acid; c18:1)
1. OCTEACP
   Acetyl-ACP + 8 Malonyl-[acyl-carrier protein] + 15 NADPH -> 8 Acyl carrier protein + 8 CO2 + 15 NADP+ + Octadecenoyl-ACP  (cytosol)

Fatty acid biosynthesis     (nonadecenoic acid; c19:1)
1. NONEACP
   8 Malonyl-[acyl-carrier protein] + 15 NADPH + Propanoyl-ACP -> 8 Acyl carrier protein + 8 CO2 + 15 NADP+ + Nonadecenoyl-ACP  (cytosol)

Fatty acid biosynthesis          (eicosanoic acid; c20:0)
1. EICACP
   Acetyl-ACP + 9 Malonyl-[acyl-carrier protein] + 18 NADPH -> 9 Acyl carrier protein + 9 CO2 + Eicosanoyl-ACP + 18 NADP+  (cytosol)

Fatty acid metabolism           (dodecanoic acid; c12:0)
1. DODECACID
   ATP + 6 CoA + Dodecanoic acid + 5 FAD + 5 NAD+ -> 6 Acetyl-CoA + AMP + 5 FADH2 + 5 NADH + Diphosphate  (cytosol)

Fatty acid metabolism      (pentadecanoic acid; c15:0)
1. PENDECACID
   ATP + 7 CoA + 6 FAD + 6 NAD+ + Pentadecanoic acid -> 6 Acetyl-CoA + AMP + 6 FADH2 + 6 NADH + Propanoyl-CoA + Diphosphate  (cytosol)

Fatty acid metabolism       (heptadecanoic acid; c17:0)
1. HEPDECACID
   ATP + 8 CoA + 7 FAD + Heptadecanoic acid + 7 NAD+ -> 7 Acetyl-CoA + AMP + 7 FADH2 + 7 NADH + Propanoyl-CoA + Diphosphate  (cytosol)

Fatty acid metabolism       (heptadecenoic acid; c17:1)
1. HEPEDECACID
   ATP + 8 CoA + 7 FAD + Heptadecenoic acid + 7 NAD+ -> 7 Acetyl-CoA + AMP + 7 FADH2 + 7 NADH + Propanoyl-CoA + Diphosphate  (cytosol)

Fatty acid metabolism        (octadecenoic acid; c18:1)
1. OCTEDECACID
   ATP + 9 CoA + 8 FAD + 8 NAD+ + Octadecenoic acid -> 9 Acetyl-CoA + AMP + 8 FADH2 + 8 NADH + Diphosphate  (cytosol)

Caprolactam degradation
1. 3-hydroxyacyl-CoA dehydrogenase (HACOADm)
   3-Hydroxy-2-methylpropanoate + NAD+ -> H+ + S Methylmalonate semialdehyde + NADH  (mitochondrion)

Streptomycin biosynthesis
1. Myo-Inositol-1-phosphate synthase (MI1PSB)
   Beta D glucose 6 phosphate -> 1D-myo-Inositol 1-phosphate  (cytosol)

Diffusion
1. HCO3t
   Bicarbonate [extracellular space] <-> Bicarbonate [cytosol]
2. ACEt
   Acetone [cytosol] -> Acetone [extracellular space]

Aromatic Compounds Degradation, Homogentisate pathway
1. L Phenylalanine tetrahydrobiopterinoxygen oxidoreductase  Tetrahydromonapterin (PHETHPTOX3)
   O2 + L-Phenylalanine + Tetrahydromonapterin -> Dihydromonapterin + H2O + L-Tyrosine  (cytosol)

Benzoate degradation
1. 3-oxoadipyl-CoA thiolase (3OXCOAT), EC 2.3.1.16, 2.3.1.174
   CoA + 3-Oxoadipyl-CoA -> Acetyl-CoA + Succinyl-CoA  (cytosol)

Asparagine metabolism
1. L asparaginase  extracellular (ASNNe), EC 3.5.1.1, 3.5.1.38, 3.5.5.4
   L-Asparagine + H2O -> L-Aspartate + Ammonium  (extracellular space)

Xylose Metabolism
1. Xylose reductase (XYLR), EC 1.1.1.21, 1.1.1.307
   H+ + NADPH + D-Xylose -> NADP+ + Xylitol  (cytosol)

ARG transport
1. Arginine/ornithine antiporter (ARGORNt7)
   L-Arginine [extracellular space] + Ornithine [cytosol] <-> L-Arginine [cytosol] + Ornithine [extracellular space]

ORN transport
1. Ornithine transport via ABC system (ORNabc), EC 3.6.3.21
   ATP [cytosol] + H2O [cytosol] + Ornithine [extracellular space] -> ADP [cytosol] + H+ [cytosol] + Ornithine [cytosol] + Phosphate [cytosol]

Translation
1. Pseudouridylate synthase (PSUDS)
   2 H+ + Alpha-D-Ribose 5-phosphate + Uracil -> H2O + Pseudouridine 5 phosphate  (cytosol)

siderophore biosynthesis
1. Salicylate synthase (SALSYN), EC 4.2.99.21
   Isochorismate -> Pyruvate + Salicylate  (cytosol)

Homogentisate Pathway
1. L-Phenylalanine,tetrahydrobiopterin:oxygen oxidoreductase (4-hydroxylating) Phenylalanine, tyrosine and tryptophan biosynthesis EC:1.14.16.1 (PHETHPTOX), EC 1.14.16.4
   O2 + L-Phenylalanine + Tetrahydrobiopterin -> 6,7-Dihydrobiopterin + H2O + L-Tyrosine  (cytosol)

Menaquinone Biosynthesis
1. AMMQT6
   2-Demethylmenaquinone 6 + S-Adenosyl-L-methionine -> S-Adenosyl-L-homocysteine + H+ + Menaquinone 6  (cytosol)

LPS Biosynthesis - adphep
1. RFAC HP (RFAC_HP)
   ADP-L-glycero-D-manno-heptose + ATP -> ADP + ADP-L-glycero-D-manno-heptose-7-phosphate + H+  (cytosol)

FUM transport
1. Succinate:fumarate antiporter (SUCFUMt)
   Fumarate [extracellular space] + Succinate [cytosol] <-> Fumarate [cytosol] + Succinate [extracellular space]

Thiamin Biosynthesis
1. THZSN
   L-Cysteine + 1-deoxy-D-xylulose + L-Tyrosine -> 4-Hydroxy-benzyl alcohol + 4-Methyl-5-(2-hydroxyethyl)-thiazole + CO2 + H2O + H+ + Ammonium + Pyruvate  (cytosol)

CoA Biosynthesis
1. 4'-Phosphopantothenate:L-cysteine ligase (PPNCL3), EC 6.3.2, 6.3.2.5
   D-4'-Phosphopantothenate + ATP + L-Cysteine -> N-((R)-4-Phosphopantothenoyl)-L-cysteine + AMP + H+ + Diphosphate  (cytosol)
2. Pantothenate kinase (mitochondrial) (PNTKm), EC 2.7.1.33
   ATP + (R)-Pantothenate -> D-4'-Phosphopantothenate + ADP + H+  (mitochondrion)

Purine synthesis
1. Adenosine kinase (ADNK4)
   Adenosine + DGTP -> AMP + DGDP + H+  (cytosol)
2. Adenosine kinase (ADNK3)
   Adenosine + GTP -> AMP + GDP + H+  (cytosol)

SUCC transport
1. Succinate transport via ABC system (SUCCabc)
   ATP [cytosol] + H2O [cytosol] + Succinate [extracellular space] -> ADP [cytosol] + H+ [cytosol] + Phosphate [cytosol] + Succinate [cytosol]

queuosine biosynthesis
1. 7-carboxy-7-deazaguanine synthase (CDGS1)
   S-Adenosyl-L-methionine + 6-carboxy-5,6,7,8-tetrahydropterin + 2 Flavodoxin reduced + 2 H+ -> 7-deaza-7-carboxyguanine + 5'-Deoxyadenosine + 2 Flavodoxin semi oxidized + L-Methionine + Ammonium  (cytosol)

PHB byosynthesis
1. Acetoacetyl CoA reductase (AACOAR_syn), EC 1.1.1.36
   Acetoacetyl-CoA + H+ + NADPH <-> (R)-3-Hydroxybutyryl-CoA + NADP+  (cytosol)
2. PHB synthetasa (PHBS_syn)
   (R)-3-Hydroxybutyryl-CoA + Growing PHB granule -> PHB granule + CoA  (cytosol)

cyanophycin metabolism
1. Cyanophycinase (CYPHYC)
   Cyanophycin (multi-Larginyl-poli [L--aspartic acid]) polimer (n+2) + 2 H2O -> L-Arginine + L-Aspartate + Cyanophycin (multi-Larginyl-poli [L--aspartic acid]) polimer (n)  (cytosol)
2. Cyanophycin sinthetase (CYPHYS)
   L-Arginine + L-Aspartate + 2 ATP + Cyanophycin (multi-Larginyl-poli [L--aspartic acid]) polimer (n) -> 2 ADP + Cyanophycin (multi-Larginyl-poli [L--aspartic acid]) polimer (n+2) + 2 H+ + 2 Phosphate  (cytosol)

Hydrogen production
1. Bidirectional [NiFe] Hydrogenase (H2ASE_syn), EC 1.12.1.3, 1.12.1.5
   H+ + NADPH <-> Hydrogen + NADP+  (cytosol)

D-arg and D-orn metabolism
1. D-arginine oxidase, perixosomal (DARGOp), EC 1.4.3.3
   D-Arginine + H2O + O2 -> 2-Oxoarginine + Hydrogen peroxide + Ammonium  (peroxisome)
2. D-ornithine oxidase, perixosomal (DORNOp), EC 1.4.3.3
   H2O + O2 + D-Ornithine -> 5-Amino-2-oxopentanoate + Hydrogen peroxide + Ammonium  (peroxisome)

Stilbene, coumarine and lignin biosynthesis
1. 4-Coumarate:oxygen oxidoreductase (T4HCINNOX)
   2 Trans 4 Hydroxycinnamate + O2 -> 2 3,4-Dihydroxy-trans-cinnamate  (cytosol)
2. Beta-D-Glucosyl-2-coumarinate glucohydrolase (BDG2HCGHD), EC 3.2.1.21
   Cis-beta-D-Glucosyl-2-hydroxycinnamate + H2O -> Cis-2-Hydroxy cinnamate + D-Glucose + H+  (cytosol)

Lipid Biosynthesis
1. Synthesis of 13,14-Dimethyloctacosanedioic acid (C30:0) (FASC300)
   Myristoyl-ACP (n-C14:0ACP) + Palmitoyl-ACP (n-C16:0ACP) -> Acyl carrier protein + 13,14-Dimethyloctacosanedioic acid ACP (C30:0 ACP)  (cytosol)
2. Synthesis of 15,16-Dimethyltriacontanedioic acid (C32:0) (FASC320)
   2 Palmitoyl-ACP (n-C16:0ACP) -> Acyl carrier protein + 15,16-Dimethyltriacontanedioic acid ACP (C32:0 ACP)  (cytosol)

Glycogen Metabolism
1. Glycogen hydrolysis by samylases (GLYCOe)
   Glycogen (n=1500 repeat units) (glc alpha 1,4/6 glc) + 1124 H2O -> 750 D-Glucose + 375 Maltose  (extracellular space)

Laminarine Metabolism
1. Laminaribiase (LMN2)
   H2O + Laminaribiose -> 2 D-Glucose  (cytosol)
2. Laminarinase (extracellular) (LMNe)
   14 H2O + Laminarin (n=30 repeat units, beta -1,3 glc) -> 15 Laminaribiose  (extracellular space)

SUC transport
1. Sucrose transport in via ABC transport (SUCRabc)
   ATP [cytosol] + H2O [cytosol] + Sucrose [extracellular space] -> ADP [cytosol] + H+ [cytosol] + Phosphate [cytosol] + Sucrose [cytosol]

Citrate cycle (TCA cycle)
1. Isocitrate dehydrogenase (NAD) (ICDHx), EC 1.1.1.286, 1.1.1.41
   Isocitrate + NAD+ <-> 2-Oxoglutarate + CO2 + NADH  (cytosol)

Protein synthesis
1. Incorporation of asn-L residue into a protein (PS_asn__L_c)
   L-Asparagine -> Asn X Ser FSLASH Thr l + H2O  (cytosol)

Alanine and aspartate metabolism;Nitrogen metabolism
1. Asparaginase (ASPSE), EC 3.5.1.1, 3.5.1.38, 3.5.5.4
   L-Asparagine + H2O + H+ -> L-Aspartate + Ammonium  (peroxisome)

Carbon fixation;Pyruvate metabolism
1. Malate dehydrogenase (oxaloacetate decarboxylating) (NADP+) (MDHC_nadp_hr), EC 1.1.1.40
   L-Malate + NADP+ -> CO2 + NADPH + Pyruvate  (chloroplast)

Glyoxylate metabolism;Pyruvate metabolism
1. Malate synthase, chloroplast (MALSh), EC 2.3.3.9
   Acetyl-CoA + Glyoxylate + H2O -> CoA + H+ + L-Malate  (chloroplast)
2. Malate synthase, mitochondrial (MALSm), EC 2.3.3.9
   Acetyl-CoA + Glyoxylate + H2O -> CoA + H+ + L-Malate  (mitochondrion)

Cofactor and Prosthetic Group Biosynthesis, Pantothenate and CoA Biosynthesis
1. ATP:pantetheine-4'-phosphate adenylyltransferase (APPAT), EC 2.7.7.3
   ATP + 2 H+ + Pantetheine 4'-phosphate -> Dephospho-CoA + Diphosphate  (cytosol)

Pyruvate metabolism;CO2 fixation
1. Pyruvate synthase (PYRShi), EC 1.2.7.1, 1.2.7.11
   CoA + 2 Oxidized ferredoxin + 3 H+ + Pyruvate -> Acetyl-CoA + CO2 + 2 Reduced ferredoxin  (chloroplast)

TCA cycle;CO2 fixation
1. Isocitrate dehydrogenase (NADP+), reversible (ICDHhr), EC 1.1.1.42
   Isocitrate + NADP+ <-> 2-Oxoglutarate + CO2 + NADPH  (chloroplast)
2. Succinyl-CoA ligase (ADP-forming) (SUCLm), EC 6.2.1.5
   ATP + CoA + H+ + Succinate <-> ADP + Phosphate + Succinyl-CoA  (mitochondrion)

TCA cycle;Oxidative phosphorylation
1. Succinate dehydrogenase (ubiquinone) (SUCDH_q8_m)
   Ubiquinone-8 + Succinate -> Fumarate + Ubiquinol-8  (mitochondrion)

3PG transport
1. 3 Phospho D glycerate transport inout via proton symport (3PGt6)
   3-Phospho-D-glycerate [extracellular space] + H+ [extracellular space] <-> 3-Phospho-D-glycerate [cytosol] + H+ [cytosol]

Alternate Carbon, Butanediol Metabolism
1. Acetoin dehydrogenase (ACTD2)
   R Acetoin + CoA + NAD+ -> Acetaldehyde + Acetyl-CoA + H+ + NADH  (cytosol)

AMINO ACID DERIVATIVE
1. Dimethylarginine Dimethylaminohydrolase (DMARG)
   Dimethylarginine + H2O <-> L-Citrulline + Dimethylamine + H+  (cytosol)

Vitamin B2 metabolism
1. FAD diphosphatase (FADDPle), EC 3.6.1.18, 3.6.1.9
   FAD + H2O -> AMP + FMN + 2 H+  (extracellular space)

SPERMINE DEGRADATION
1. Spermine oxidase (SMOX)
   H2O + O2 + Spermine -> Beta-Aminopropion aldehyde + Hydrogen peroxide + Spermidine  (cytosol)

Glycolysis/Gluconeogensis/Butanoate metabolism
1. Acetolactate synthase (step 1) (ACLSa)
   H+ + Pyruvate + Thiamine diphosphate -> 2-(alpha-Hydroxyethyl)thiamine diphosphate + CO2  (cytosol)

Pyruvate metabolism/TCA Reactions
1. Phosphoenolpyruvate carboxylase (PEPC)
   Bicarbonate + Phosphoenolpyruvate -> Oxaloacetate + Phosphate  (cytosol)

Amino acid metabolism: Homoserine biosynthesis
1. Homoserine dehydrogenase (HSDH_h), EC 1.1.1.3
   L-Aspartate 4-semialdehyde + H+ + NADH <-> L-Homoserine + NAD+  (chloroplast)

Pentose interconversions
1. Ribulokinase/ribulose-5-phosphate 3-epimerase (Xylulose-5P forming) (RBKRPE_h)
   ATP + D-Ribulose -> ADP + H+ + D-Xylulose 5-phosphate  (chloroplast)

Amino sugar metabolism
1. UDP-N-acetylglucosamine diphosphorylase (UAGDP_c), EC 2.7.7.23
   N-Acetyl-D-glucosamine 6-phosphate + H+ + UTP -> Diphosphate + UDP-N-acetyl-D-glucosamine  (cytosol)

Amino acid metabolism: Histidine metabolism
1. Histidine degradation to glu l (HISD_c)
   3 H2O + L-Histidine -> Formamide + L-Glutamate + Ammonium  (cytosol)

Modeling: ATP maintenance
1. Non-growth associated ATP maintenance (ATPM_h), EC 3.6.1.15, 3.6.1.3, 3.6.1.5
   ATP + H2O -> ADP + H+ + Phosphate  (chloroplast)

Hippurate metabolism
1. Benzoyl Coenzyme A Formation (BZCOAFm)
   ATP + Benzoate + CoA -> AMP + Benzoyl Coenzyme A + Diphosphate  (mitochondrion)
2. Hippurate (Benzoylglycinate) Formation (BGLYFm)
   Benzoyl Coenzyme A + Glycine -> N-Benzoylglycine + CoA + H+  (mitochondrion)

Arabinogalactan bioynthesis
1. ARABT
   Lipomannoside + Decaprenylphosphoryl-beta-D-arabinofuranose -> Lipoarabinomannan + (E,E,E,E,E,E,E,Z,Z) decaprenyl phosphate  (cytosol)

L-alpha-aminoadipic acid (L-AAA) biosynthesis
1. R00457 (LAT)
   2-Oxoglutarate + L-Lysine <-> L 2 Aminoadipate 6 semialdehyde + L-Glutamate  (cytosol)

Cofactor and Prosthetic Group Biosynthesis, Terpenoid backbone biosynthesis
1. 2-C-methyl-D-erythritol 4-phosphate cytidylyltransferase (MEPCT_1)
   2-C-methyl-D-erythritol 4-phosphate + CTP -> 4-(cytidine 5'-diphospho)-2-C-methyl-D-erythritol + Diphosphate  (cytosol)

D-Glutamine and D-glutamate metabolism
1. GMNA
   D glutamine -> D-Glutamate + Ammonium  (cytosol)

MAL transport
1. SUCMALt
   L-Malate [cytosol] + Succinate [extracellular space] <-> L-Malate [extracellular space] + Succinate [cytosol]

Pyrimidine metabolism (De novo)
1. DHR_1
   N-Carbamoyl-L-aspartate <-> (S)-Dihydroorotate + H2O + H+  (cytosol)

Fatty acid biosynthesis             (nonanoic acid; c9:0)
1. NONACP
   3 Malonyl-[acyl-carrier protein] + 6 NADPH + Propanoyl-ACP -> 3 Acyl carrier protein + 3 CO2 + 6 NADP+ + Nonanoyl-ACP  (cytosol)

Fatty acid biosynthesis         (undecanoic acid; c11:0)
1. UNDACP
   4 Malonyl-[acyl-carrier protein] + 8 NADPH + Propanoyl-ACP -> 4 Acyl carrier protein + 4 CO2 + 8 NADP+ + Undecanoyl-ACP  (cytosol)

Fatty acid biosynthesis         (dodecanoic acid; c12:0)
1. DODECACP
   Acetyl-ACP + 5 Malonyl-[acyl-carrier protein] + 10 NADPH -> 5 Acyl carrier protein + 5 CO2 + Dodecanoyl-[acp] + 10 NADP+  (cytosol)

Fatty acid biosynthesis           (tridecanoic acid; c13:0)
1. TRIACP
   5 Malonyl-[acyl-carrier protein] + 10 NADPH + Propanoyl-ACP -> 5 Acyl carrier protein + 5 CO2 + 10 NADP+ + Tridecanoyl-ACP  (cytosol)

Fatty acid biosynthesis       (tetradecanoic acid; c14:0)
1. TETACP
   Acetyl-ACP + 6 Malonyl-[acyl-carrier protein] + 12 NADPH -> 6 Acyl carrier protein + 6 CO2 + 12 NADP+ + Tetradecanoyl-ACP  (cytosol)

Fatty acid biosynthesis     (heptadecanoic acid; c17:0)
1. HEPACP
   7 Malonyl-[acyl-carrier protein] + 14 NADPH + Propanoyl-ACP -> 7 Acyl carrier protein + 7 CO2 + Heptadecanoyl-ACP + 14 NADP+  (cytosol)

Fatty acid biosynthesis     (heptadecenoic acid; c17:1)
1. HEPEACP
   7 Malonyl-[acyl-carrier protein] + 13 NADPH + Propanoyl-ACP -> 7 Acyl carrier protein + 7 CO2 + Heptadecenoyl-ACP + 13 NADP+  (cytosol)

Fatty acid biosynthesis     (nonadecanoic acid; c19:0)
1. NONAACP
   8 Malonyl-[acyl-carrier protein] + 16 NADPH + Propanoyl-ACP -> 8 Acyl carrier protein + 8 CO2 + 16 NADP+ + Nonadecanoyl-ACP  (cytosol)

Fatty acid metabolism           (decanoic acid; c10:0)
1. DECACID
   ATP + 5 CoA + Decanoic acid + 4 FAD + 4 NAD+ -> 5 Acetyl-CoA + AMP + 4 FADH2 + 4 NADH + Diphosphate  (cytosol)

Fatty acid metabolism        (tetradecanoic acid; c14:0)
1. TETDECACID
   ATP + 7 CoA + 6 FAD + 6 NAD+ + Tetradecanoic acid -> 7 Acetyl-CoA + AMP + 6 FADH2 + 6 NADH + Diphosphate  (cytosol)

Fatty acid metabolism       (hexadecanoic acid; c16:0)
1. HEXDECACID
   ATP + 8 CoA + 7 FAD + Hexadecanoic acid + 7 NAD+ -> 8 Acetyl-CoA + AMP + 7 FADH2 + 7 NADH + Diphosphate  (cytosol)

Fatty acid metabolism       (hexadecenoic acid; c16:1)
1. HEXEDECACID
   ATP + 8 CoA + 7 FAD + Hexadecenoic acid + 7 NAD+ -> 8 Acetyl-CoA + AMP + 7 FADH2 + 7 NADH + Diphosphate  (cytosol)

Fatty acid metabolism        (octadecanoic acid; c18:0)
1. OCTDECACID
   ATP + 9 CoA + 8 FAD + 8 NAD+ + Octadecanoic acid -> 9 Acetyl-CoA + AMP + 8 FADH2 + 8 NADH + Diphosphate  (cytosol)

Biomass Equation
1. CELLWALL
   Cross-linked peptidoglycan + Teichoic acid -> Cell wall  (cytosol)
2. LIPID
   Diglucosyl-1,2 dimyristoylglycerol + Diglucosyl-1,2 dipalmitoylglycerol + Monoglucosyl-1,2 dimyristoylglycerol + Monoglucosyl-1,2 dipalmitoylglycerol + Myristoylcardiolipin + Myristoyllysylphophatidylglycerol + Palmitoylcardiolipin + Palmitoyllysylphophatidylglycerol + Phosphatidylglycerol dihexadecanoyl + Phosphatidylglycerol dioctadecanoyl + Phosphatidylglycerol ditetradecanoyl + Stearoylcardiolipin + Stearoyllysylphophatidylglycerol -> Lipid  (cytosol)

Cofactor and Prosthetic Group Biosynthesis, Thiamine Metabolism
1. 4 hydroxy benzyl alcohol dehydrogenase (4HBADH)
   4-Hydroxy-benzyl alcohol + NAD+ <-> 4-Hydroxybenzaldehyde + H+ + NADH  (cytosol)

Formaldehyde Metabolism
1. Formaldehyde dismutase (FALDM)
   2 Formaldehyde + H2O -> Formate + H+ + Methanol  (cytosol)